One subsystem of output_orthofinder_from_IAI1 (PaulineGHG/aucomana), a genome-scale metabolic model of an organism or community that the file does not name: 4 reactions and 5 genes.

- 2 ATP + hydrogencarbonate + ammonium → 2 ADP + phosphate + carbamoyl phosphate + 2 H+ in the cytosol. carbamoyl phosphate synthetase small subunit, glutamine amidotransferase, encoded by (CP000802_1_0035) or (CP000802_1_0036).
- L-ornithine + carbamoyl phosphate ⇌ H+ + L-citrulline + phosphate in the cytosol. ornithine carbamoyltransferase 1, encoded by CP000802_1_4509.
- L-aspartate + ATP + L-citrulline → H+ + L-arginino-succinate + diphosphate + AMP in the cytosol. argininosuccinate synthetase, encoded by CP000802_1_3366.
- L-arginino-succinate ⇌ fumarate + L-arginine in the cytosol. argininosuccinate lyase, encoded by CP000802_1_4193.

Subsystem: urea cycle